One subsystem of Lactobacillus delbrueckii subsp. lactis DSM 20072 (Tjmoutinho/Lactobacillus), a genome-scale metabolic model of Lactobacillus delbrueckii subsp. lactis DSM 20072: 7 reactions and 5 genes.
The model file names no subsystems; reactions are grouped by the subsystem or pathway that their identifiers have in BiGG, VMH, KEGG or MetaCyc, so a group may be only a fragment of its pathway.

1. D-erythrose 4-phosphate:NAD+ oxidoreductase, EC 1.2.1.72
   H2O + NAD + D-Erythrose4-phosphate -> NADH + 2 H+ + 4-Phosphoerythronate  (cytosol)
   Genes: 888027_._6_._peg_._38

2. ATP:pyridoxal 5'-phosphotransferase, EC 2.7.1.35
   ATP + Pyridoxal <-> ADP + Pyridoxal phosphate + H+  (cytosol)
   Genes: 888027_._6_._peg_._1072 or 888027_._6_._peg_._95

3. O-Phospho-4-hydroxy-L-threonine phospho-lyase (adding water), EC 4.2.3.1
   H2O + 4-(Phosphonooxy)-threonine -> Phosphate + 4-Hydroxy-L-threonine  (cytosol)
   Genes: 888027_._6_._peg_._94

4. ATP:pyridoxine 5'-phosphotransferase, EC 2.7.1.-, 2.7.1.35
   ATP + Pyridoxol <-> ADP + H+ + Pyridoxine phosphate  (cytosol)
   Genes: 888027_._6_._peg_._1072 or 888027_._6_._peg_._95

5. ATP:pyridoxal 5'-phosphotransferase, EC 2.7.1.35
   ATP + PM <-> ADP + H+ + Pyridoxamine phosphate  (cytosol)
   Genes: 888027_._6_._peg_._1072 or 888027_._6_._peg_._95

6. O-Phospho-4-hydroxy-L-threonine:2-oxoglutarate aminotransferase, EC 2.6.1.52
   2-Oxoglutarate + 4-(Phosphonooxy)-threonine <-> L-Glutamate + 2-Oxo-3-hydroxy-4-phosphobutanoate  (cytosol)
   Genes: 888027_._6_._peg_._989

7. Pyridoxal 5-phosphate synthase
   L-Glutamine + Glyceraldehyde3-phosphate + D-Ribulose5-phosphate -> 3 H2O + Phosphate + Pyridoxal phosphate + L-Glutamate + H+  (cytosol)

Genes: 888027_._6_._peg_._38, 888027_._6_._peg_._1072, 888027_._6_._peg_._95, 888027_._6_._peg_._94, 888027_._6_._peg_._989

Subsystem: Vitamin B6 metabolism